Model Exported from COBRA Toolbox (hongzhonglu/yeast_GEM_multi_omics_analysis), a genome-scale metabolic model of Saccharomyces cerevisiae S288C: subsystems with one or two reactions

1. 8-amino-7-oxononanoate synthase
   H+ + L-alanine + pimeloyl-CoA → 8-amino-7-oxononanoate + CO2 + CoA  (cytoplasm)
   Note: model.S(601,77) curated (PR #222)
2. biotin-[acetyl-CoA-carboxylase] ligase
   ATP + biotin + H+ → biotinyl-5'-AMP + diphosphate  (cytoplasm)
   Genes: BPL1 [YDL141W]
Subsystem: Biotin metabolism

1. carnitine O-acetyltransferase
   (R)-carnitine + acetyl-CoA → CoA + O-acetylcarnitine  (cytoplasm)
   Genes: YAT1 [YAR035W] or YAT2 [YER024W]
Subsystem: Carnitine metabolism

1. methylglyoxal synthase
   dihydroxyacetone phosphate → methylglyoxal + phosphate  (cytoplasm)
Subsystem: Propanoate metabolism

1. superoxide:superoxide oxidoreductase
   2 H+ + 2 superoxide → hydrogen peroxide + oxygen  (cytoplasm)
   Genes: SOD2 [YHR008C]
   Note: added after new annotation (PR #142) | rxnDirection curated (PR #227)
2. superoxide:superoxide oxidoreductase
   2 H+ + 2 superoxide → hydrogen peroxide + oxygen  (cytoplasm)
   Genes: SOD1 [YJR104C]
   Note: added after new annotation (PR #142) | rxnDirection curated (PR #227)
Subsystem: Superoxide metabolism

1. 8-oxo-dGTP diphosphohydrolase
   H2O + 8-oxo-dGTP → diphosphate + H+ + 8-oxo-dGMP  (cytoplasm)
   Genes: PCD1 [YLR151C]
   Note: added after new annotation (PR #142) | model.S(608,3642) curated (PR #222) | rxnDirection curated (PR #227)
Subsystem: DNA repair

1. octanoyl-[acp]:protein N6-octanoyltransferase
   octanoyl-ACP + Apoprotein ⇌ ACP1 + Protein N6-(octanoyl)lysine  (cytoplasm)
   Genes: LIP2 [YLR239C]
   Note: added after new annotation (PR #142)
2. lipoyl-[acp]:protein N6-lipoyltransferase
   Apoprotein + Lipoyl-[acp] ⇌ ACP1 + Protein N6-(lipoyl)lysine  (cytoplasm)
   Genes: LIP2 [YLR239C]
   Note: added after new annotation (PR #142)
Subsystem: Lipoic acid metabolism

1. D-Glucuronolactone:NAD+ oxidoreductase
   2 H2O + NAD + D-Glucuronolactone → 3 H+ + NADH + D-Glucarate  (cytoplasm)
   Genes: HFD1 [YMR110C]
   Note: added after new annotation (PR #142) | rxnDirection curated (PR #227)
2. 4-Trimethylammoniobutanal:NAD+ 1-oxidoreductase; 4-Trimethylammoniobutanal:NAD+ oxidoreductase
   H2O + NAD + 4-Trimethylammoniobutanal ⇌ 2 H+ + NADH + 4-Trimethylammoniobutanoate  (cytoplasm)
   Genes: HFD1 [YMR110C]
   Note: added after new annotation (PR #142) | model.S(601,3658) curated (PR #222)
Subsystem: Ascorbate and aldarate metabolism

1. farnesal:NAD+ oxidoreductase
   H2O + NAD + 2-trans,6-trans-Farnesal ⇌ 2 H+ + NADH + Farnesoic acid  (cytoplasm)
   Genes: HFD1 [YMR110C]
   Note: added after new annotation (PR #142) | model.S(601,3668) curated (PR #222)
Subsystem: Insect hormone biosynthesis

1. alkaline phosphatase
   H2O + cysteamine S-phosphate → phosphate + cysteamine  (cytoplasm)
2. Cysteamine:oxygen oxidoreductase
   oxygen + cysteamine → H+ + hypotaurine  (cytoplasm)
Subsystem: Taurine and hypotaurine metabolism